Purine metabolism in Lacticaseibacillus rhamnosus
Subsystem of Lactobacillus rhamnosus strain 308 (Tjmoutinho/Lactobacillus), a genome-scale metabolic model of Lacticaseibacillus rhamnosus. It holds 52 reactions and 40 genes.
The model file names no subsystems; reactions are grouped by the subsystem or pathway that their identifiers have in BiGG, VMH, KEGG or MetaCyc, so a group may be only a fragment of its pathway.

1. ATP phosphohydrolase (protein-secreting) (rxn00062_c), EC 3.6.1.15, 3.6.1.3, 3.6.1.5
   H2O + ATP -> ADP + Phosphate + H+  (cytosol)
   Genes: 47715__SBML_DOTXSBML_DOT__peg_._1336 or 47715__SBML_DOTXSBML_DOT__peg_._2863

2. guanosine-3',5'-bis(diphosphate) 3'-diphosphohydrolase (rxn00242_c), EC 3.1.7.2
   H2O + Guanosine 3',5'-bis(diphosphate) -> PPi + GDP  (cytosol)
   Genes: 47715__SBML_DOTXSBML_DOT__peg_._2710

3. ATP:AMP phosphotransferase (rxn00097_c), EC 2.7.4.3
   ATP + AMP + H+ <-> 2 ADP  (cytosol)
   Genes: 47715__SBML_DOTXSBML_DOT__peg_._1211

4. 2'-Deoxyguanosine 5'-triphosphate:oxydized-thioredoxin 2'-oxidoreductase (rxn05234_c), EC 1.17.4.2
   GTP + trdrd -> H2O + dGTP + trdox  (cytosol)
   Genes: 47715__SBML_DOTXSBML_DOT__peg_._685

5. ATP:dGDP phosphotransferase (rxn01353_c), EC 2.7.4.6
   ATP + dGDP <-> ADP + dGTP  (cytosol)
   Genes: 47715__SBML_DOTXSBML_DOT__peg_._2101

6. ATP:deoxyguanosine 5'-phosphotransferase (rxn01444_c), EC 2.7.1.113
   ATP + Deoxyguanosine <-> ADP + H+ + dGMP  (cytosol)
   Genes: (47715__SBML_DOTXSBML_DOT__peg_._2189 and 47715__SBML_DOTXSBML_DOT__peg_._2189) or 47715__SBML_DOTXSBML_DOT__peg_._2189

7. ATP:(d)GMP phosphotransferase (rxn01509_c), EC 2.7.4.12, 2.7.4.8
   ATP + H+ + dGMP <-> ADP + dGDP  (cytosol)
   Genes: 47715__SBML_DOTXSBML_DOT__peg_._79 or 47715__SBML_DOTXSBML_DOT__peg_._79

8. 5-phosphoribosylamine:diphosphate phospho-alpha-D-ribosyltransferase (glutamate-amidating) (rxn00790_c), EC 2.4.2.14
   H2O + L-Glutamine + PRPP -> PPi + L-Glutamate + H+ + 5-Phosphoribosylamine  (cytosol)
   Genes: 47715__SBML_DOTXSBML_DOT__peg_._212 or 47715__SBML_DOTXSBML_DOT__peg_._738

9. 5-Phospho-D-ribosylamine:glycine ligase (ADP-forming) (rxn02895_c), EC 6.3.4.13
   ATP + Glycine + 5-Phosphoribosylamine -> ADP + Phosphate + H+ + GAR  (cytosol)
   Genes: 47715__SBML_DOTXSBML_DOT__peg_._208

10. 10-Formyltetrahydrofolate:5'-phosphoribosylglycinamide formyltransferase (rxn03004_c), EC 2.1.2.2
   10-Formyltetrahydrofolate + GAR <-> H+ + Tetrahydrofolate + N-Formyl-GAR  (cytosol)
   Genes: 47715__SBML_DOTXSBML_DOT__peg_._210 or 47715__SBML_DOTXSBML_DOT__peg_._210

11. 10-Formyltetrahydrofolate:5'-phosphoribosyl-5-amino-4-imidazolecarboxamide formyltransferase (rxn03137_c), EC 2.1.2.3
   10-Formyltetrahydrofolate + AICAR <-> Tetrahydrofolate + FAICAR  (cytosol)
   Genes: 47715__SBML_DOTXSBML_DOT__peg_._209 and 47715__SBML_DOTXSBML_DOT__peg_._209

12. IMP 1,2-hydrolase (decyclizing) (rxn00832_c), EC 2.1.2.3, 3.5.4.10
   H2O + IMP <-> FAICAR  (cytosol)
   Genes: 47715__SBML_DOTXSBML_DOT__peg_._209 and 47715__SBML_DOTXSBML_DOT__peg_._209

13. 5'-Phosphoribosylformylglycinamide:L-glutamine amido-ligase (ADP-forming) (rxn03084_c), EC 6.3.5.3
   H2O + ATP + L-Glutamine + N-Formyl-GAR -> ADP + Phosphate + L-Glutamate + H+ + 5'-Phosphoribosylformylglycinamidine  (cytosol)
   Genes: 47715__SBML_DOTXSBML_DOT__peg_._213 and 47715__SBML_DOTXSBML_DOT__peg_._214 and 47715__SBML_DOTXSBML_DOT__peg_._215

14. 2-(Formamido)-N1-(5-phosphoribosyl)acetamidine cyclo-ligase (ADP-forming) (rxn02937_c), EC 6.3.3.1
   ATP + 5'-Phosphoribosylformylglycinamidine <-> ADP + Phosphate + H+ + AIR  (cytosol)
   Genes: 47715__SBML_DOTXSBML_DOT__peg_._211 or 47715__SBML_DOTXSBML_DOT__peg_._211

15. ATP:GDP phosphotransferase (rxn00237_c), EC 2.7.4.6
   ATP + GDP <-> ADP + GTP  (cytosol)
   Genes: 47715__SBML_DOTXSBML_DOT__peg_._2101

16. guanosine:phosphate alpha-D-ribosyltransferase (rxn01548_c), EC 2.4.2.1, 2.4.2.15
   Phosphate + Guanosine <-> Guanine + Ribose 1-phosphate  (cytosol)
   Genes: 47715__SBML_DOTXSBML_DOT__peg_._1905

17. GMP:diphosphate 5-phospho-alpha-D-ribosyltransferase (rxn00915_c), EC 2.4.2.22, 2.4.2.7, 2.4.2.8
   PRPP + Guanine -> PPi + H+ + GMP  (cytosol)
   Genes: 47715__SBML_DOTXSBML_DOT__peg_._2461

18. inosine-5'-phosphate:NADP+ oxidoreductase (aminating) (rxn00837_c), EC 1.6.6.8, 1.7.1.7
   NADPH + 2 H+ + GMP -> NADP + NH3 + IMP  (cytosol)
   Genes: 47715__SBML_DOTXSBML_DOT__peg_._482

19. IMP:L-aspartate ligase (GDP-forming) (rxn00838_c), EC 6.3.4.4
   GTP + L-Aspartate + IMP -> Phosphate + GDP + 2 H+ + Adenylosuccinate  (cytosol)
   Genes: 47715__SBML_DOTXSBML_DOT__peg_._694

20. N6-(1,2-dicarboxyethyl)AMP AMP-lyase (fumarate-forming) (rxn00800_c), EC 4.3.2.2
   Adenylosuccinate <-> AMP + Fumarate  (cytosol)
   Genes: 47715__SBML_DOTXSBML_DOT__peg_._2699 or 47715__SBML_DOTXSBML_DOT__peg_._2699

21. 1-(5'-Phosphoribosyl)-5-amino-4-(N-succinocarboxamide)-imidazole AMP-lyase (rxn03136_c), EC 4.3.2.2
   SAICAR <-> H+ + Fumarate + AICAR  (cytosol)
   Genes: 47715__SBML_DOTXSBML_DOT__peg_._2699 or 47715__SBML_DOTXSBML_DOT__peg_._2699

22. IMP:NAD+ oxidoreductase (rxn00834_c), EC 1.1.1.205
   H2O + NAD + IMP <-> NADH + H+ + XMP  (cytosol)
   Genes: 47715__SBML_DOTXSBML_DOT__peg_._1642

23. ATP:GMP phosphotransferase (rxn00239_c), EC 2.7.4.8
   ATP + H+ + GMP <-> ADP + GDP  (cytosol)
   Genes: 47715__SBML_DOTXSBML_DOT__peg_._79 or 47715__SBML_DOTXSBML_DOT__peg_._79

24. Deoxyguanosine:orthophosphate ribosyltransferase (rxn01446_c), EC 2.4.2.1, 2.4.2.4
   Phosphate + Deoxyguanosine <-> Guanine + deoxyribose-1-phosphate  (cytosol)
   Genes: 47715__SBML_DOTXSBML_DOT__peg_._1905

25. Guanine aminohydrolase (rxn01225_c), EC 3.5.4.3
   H2O + H+ + Guanine -> NH3 + XAN  (cytosol)
   Genes: 47715__SBML_DOTXSBML_DOT__peg_._3073 or 47715__SBML_DOTXSBML_DOT__peg_._864

26. XMP:pyrophosphate phosphoribosyltransferase (rxn01544_c), EC 2.4.2.22, 2.4.2.8
   PRPP + XAN -> PPi + H+ + XMP  (cytosol)
   Genes: 47715__SBML_DOTXSBML_DOT__peg_._2461 or 47715__SBML_DOTXSBML_DOT__peg_._2696

27. Xanthosine:orthophosphate ribosyltransferase (rxn01649_c), EC 2.4.2.-, 2.4.2.1
   Phosphate + Xanthosine <-> XAN + Ribose 1-phosphate  (cytosol)
   Genes: 47715__SBML_DOTXSBML_DOT__peg_._1905

28. inosine:phosphate alpha-D-ribosyltransferase (rxn01358_c), EC 2.4.2.1, 2.4.2.15
   Phosphate + Inosine <-> HYXN + Ribose 1-phosphate  (cytosol)
   Genes: 47715__SBML_DOTXSBML_DOT__peg_._1905

29. IMP:diphosphate phospho-D-ribosyltransferase (rxn00836_c), EC 2.4.2.8
   PRPP + HYXN -> PPi + H+ + IMP  (cytosol)
   Genes: 47715__SBML_DOTXSBML_DOT__peg_._2461

30. Deoxyinosine:orthophosphate ribosyltransferase (rxn01985_c), EC 2.4.2.1, 2.4.2.4
   Phosphate + Deoxyinosine <-> HYXN + deoxyribose-1-phosphate  (cytosol)
   Genes: 47715__SBML_DOTXSBML_DOT__peg_._1905

31. Deoxyadenosine:orthophosphate ribosyltransferase (rxn01859_c), EC 2.4.2.1
   Phosphate + Deoxyadenosine <-> Adenine + deoxyribose-1-phosphate  (cytosol)
   Genes: 47715__SBML_DOTXSBML_DOT__peg_._1905

32. AMP:diphosphate phospho-D-ribosyltransferase (rxn00139_c), EC 2.4.2.7, 2.4.2.8
   PRPP + Adenine -> PPi + AMP + H+  (cytosol)
   Genes: 47715__SBML_DOTXSBML_DOT__peg_._6

33. Adenosine:phosphate alpha-D-ribosyltransferase (rxn01138_c), EC 2.4.2.1
   Phosphate + Adenosine <-> Adenine + Ribose 1-phosphate  (cytosol)
   Genes: 47715__SBML_DOTXSBML_DOT__peg_._1905

34. urate-3-ribonucleoside:phosphate D-ribosyltransferase (rxn06205_c), EC 2.4.2.16
   Phosphate + Urate-3-ribonucleoside <-> Urate + Ribose 1-phosphate  (cytosol)
   Genes: 47715__SBML_DOTXSBML_DOT__peg_._863

35. 1-(5-Phosphoribosyl)-5-amino-4-carboxyimidazole:L-aspartate ligase (ADP-forming) (rxn03147_c), EC 6.3.2.6
   ATP + L-Aspartate + 5'-Phosphoribosyl-4-carboxy-5-aminoimidazole -> ADP + Phosphate + H+ + SAICAR  (cytosol)
   Genes: 47715__SBML_DOTXSBML_DOT__peg_._216 or 47715__SBML_DOTXSBML_DOT__peg_._211

36. ATP:IDP phosphotransferase (rxn00515_c), EC 2.7.4.6
   ATP + IDP <-> ADP + ITP  (cytosol)
   Genes: 47715__SBML_DOTXSBML_DOT__peg_._2101

37. ADPribose ribophosphohydrolase (rxn00775_c), EC 3.6.1.-, 3.6.1.13, 3.6.1.21
   H2O + ADPribose -> AMP + 2 H+ + ribose-5-phosphate  (cytosol)
   Genes: 47715__SBML_DOTXSBML_DOT__peg_._1167 or 47715__SBML_DOTXSBML_DOT__peg_._1570

38. ATP:deoxyadenosine 5'-phosphotransferase (rxn01508_c), EC 2.7.1.76
   ATP + Deoxyadenosine <-> ADP + H+ + dAMP  (cytosol)
   Genes: 47715__SBML_DOTXSBML_DOT__peg_._2189 and 47715__SBML_DOTXSBML_DOT__peg_._2189

39. ATP:dAMP phosphotransferase (rxn01127_c), EC 2.7.4.11, 2.7.4.3
   ATP + H+ + dAMP <-> ADP + dADP  (cytosol)
   Genes: 47715__SBML_DOTXSBML_DOT__peg_._1211

40. ATP:dADP phosphotransferase (rxn00839_c), EC 2.7.4.6
   ATP + dADP <-> ADP + dATP  (cytosol)
   Genes: 47715__SBML_DOTXSBML_DOT__peg_._2101

41. 2'-Deoxyadenosine 5'-diphosphate:oxidized-thioredoxin 2'-oxidoreductase (rxn05231_c), EC 1.17.4.1
   ADP + trdrd -> H2O + dADP + trdox  (cytosol)
   Genes: 47715__SBML_DOTXSBML_DOT__peg_._1427 and 47715__SBML_DOTXSBML_DOT__peg_._1428 and 47715__SBML_DOTXSBML_DOT__peg_._2112

42. ATP:GTP 3'-diphosphotransferase (rxn00303_c), EC 2.7.6.5
   ATP + GTP <-> AMP + 2 H+ + Guanosine 5'-triphosphate,3'-diphosphate  (cytosol)
   Genes: 47715__SBML_DOTXSBML_DOT__peg_._2710 or 47715__SBML_DOTXSBML_DOT__peg_._471

43. ATP diphosphate-lyase (cyclizing; 3',5'-cyclic-AMP-forming) (rxn00065_c), EC 4.6.1.1
   ATP -> PPi + H+ + cAMP  (cytosol)
   Genes: 47715__SBML_DOTXSBML_DOT__peg_._470 or 47715__SBML_DOTXSBML_DOT__peg_._470

44. 2',3'-Cyclic AMP 3'-nucleotidohydrolase (rxn02521_c), EC 3.1.4.16
   H2O + 2',3'-Cyclic AMP -> H+ + 3'-AMP  (cytosol)
   Genes: 47715__SBML_DOTXSBML_DOT__peg_._1088

45. 2',3'-Cyclic GMP 3'-nucleotidohydrolase (rxn03483_c), EC 3.1.4.16
   H2O + 2',3'-Cyclic GMP -> H+ + Gp  (cytosol)
   Genes: 47715__SBML_DOTXSBML_DOT__peg_._1088

46. ATP:adenosine 5'-phosphotransferase (rxn00134_c), EC 2.7.1.20, 2.7.1.74
   ATP + Adenosine <-> ADP + AMP + H+  (cytosol)
   Genes: 47715__SBML_DOTXSBML_DOT__peg_._157

47. 2'-Deoxyguanosine 5'-diphosphate:oxidized-thioredoxin 2'-oxidoreductase (rxn05233_c), EC 1.17.4.1
   GDP + trdrd -> H2O + dGDP + trdox  (cytosol)
   Genes: 47715__SBML_DOTXSBML_DOT__peg_._1427 and 47715__SBML_DOTXSBML_DOT__peg_._1428 and 47715__SBML_DOTXSBML_DOT__peg_._2112

48. 5-Hydroxyisourate amidohydrolase (rxn04453_c), EC 3.5.2.17
   H2O + 5-Hydroxyisourate -> H+ + 5-Hydroxy-2-oxo-4-ureido-2,5-dihydro-1H-imidazole-5-carboxylate  (cytosol)
   Genes: 47715__SBML_DOTXSBML_DOT__peg_._1444 or 47715__SBML_DOTXSBML_DOT__peg_._1445

49. rxn04457 (rxn04457_c)
   5-Hydroxy-2-oxo-4-ureido-2,5-dihydro-1H-imidazole-5-carboxylate -> CO2 + (R)-Allantoin  (cytosol)

50. Deoxyadenosine aminohydrolase (rxn01858_c), EC 3.5.4.4
   H2O + H+ + Deoxyadenosine -> NH3 + Deoxyinosine  (cytosol)
   Genes: 47715__SBML_DOTXSBML_DOT__peg_._864

51. Adenosine aminohydrolase (rxn01137_c), EC 3.5.4.4
   H2O + H+ + Adenosine -> NH3 + Inosine  (cytosol)
   Genes: 47715__SBML_DOTXSBML_DOT__peg_._864

52. 2'-Deoxyadenosine 5'-triphosphate:oxydized-thioredoxin 2'-oxidoreductase (rxn05232_c), EC 1.17.4.2
   ATP + trdrd -> H2O + dATP + trdox  (cytosol)
   Genes: 47715__SBML_DOTXSBML_DOT__peg_._685

Genes: 47715__SBML_DOTXSBML_DOT__peg_._2461, 47715__SBML_DOTXSBML_DOT__peg_._1336, 47715__SBML_DOTXSBML_DOT__peg_._2863, 47715__SBML_DOTXSBML_DOT__peg_._1905, 47715__SBML_DOTXSBML_DOT__peg_._2699, 47715__SBML_DOTXSBML_DOT__peg_._2710, 47715__SBML_DOTXSBML_DOT__peg_._482, 47715__SBML_DOTXSBML_DOT__peg_._1211, 47715__SBML_DOTXSBML_DOT__peg_._685, 47715__SBML_DOTXSBML_DOT__peg_._2189, 47715__SBML_DOTXSBML_DOT__peg_._6, 47715__SBML_DOTXSBML_DOT__peg_._212, 47715__SBML_DOTXSBML_DOT__peg_._738, 47715__SBML_DOTXSBML_DOT__peg_._2101, 47715__SBML_DOTXSBML_DOT__peg_._694, 47715__SBML_DOTXSBML_DOT__peg_._79, 47715__SBML_DOTXSBML_DOT__peg_._216, 47715__SBML_DOTXSBML_DOT__peg_._211, 47715__SBML_DOTXSBML_DOT__peg_._2696, 47715__SBML_DOTXSBML_DOT__peg_._209, 47715__SBML_DOTXSBML_DOT__peg_._1167, 47715__SBML_DOTXSBML_DOT__peg_._1570, 47715__SBML_DOTXSBML_DOT__peg_._208, 47715__SBML_DOTXSBML_DOT__peg_._863, 47715__SBML_DOTXSBML_DOT__peg_._1427, 47715__SBML_DOTXSBML_DOT__peg_._1428, 47715__SBML_DOTXSBML_DOT__peg_._2112, 47715__SBML_DOTXSBML_DOT__peg_._471, 47715__SBML_DOTXSBML_DOT__peg_._470, 47715__SBML_DOTXSBML_DOT__peg_._1088, 47715__SBML_DOTXSBML_DOT__peg_._1642, 47715__SBML_DOTXSBML_DOT__peg_._213, 47715__SBML_DOTXSBML_DOT__peg_._214, 47715__SBML_DOTXSBML_DOT__peg_._215, 47715__SBML_DOTXSBML_DOT__peg_._157, 47715__SBML_DOTXSBML_DOT__peg_._1444, 47715__SBML_DOTXSBML_DOT__peg_._1445, 47715__SBML_DOTXSBML_DOT__peg_._3073, 47715__SBML_DOTXSBML_DOT__peg_._864, 47715__SBML_DOTXSBML_DOT__peg_._210